Organism: Homo sapiens
Category: Metabolite Pathway / Metabolic

Summary
A triglyceride (TG, triacylglycerol, TAG, or triacylglyceride) is an ester derived from glycerol and three fatty acids. Triglycerides are the main constituents of body fat in humans and other animals, as well as vegetable fat. They are also present in the blood to enable the bidirectional transference of adipose fat and blood glucose from the liver, and are a major component of human skin oils. (Wikipedia) De novo biosynthesis of triglycerides is also known as the phosphatidic acid pathway, and it is mainly associated with the liver and adipose tissue. All membrane-localized enzymes are coloured dark green in the image. First, dihydroxyacetone phosphate (or glycerone phosphate) from glycolysis is used by the cytosolic enzyme glycerol-3-phosphate dehydrogenase [NAD(+)] to synthesize sn-glycerol 3-phosphate. Second, the mitochondrial outer membrane enzyme glycerol-3-phosphate acyltransferase esterifies an acyl-group to the sn-1 position of sn-glycerol 3-phosphate to form 1-acyl-sn-glycerol 3-phosphate (lysophosphatidic acid or LPA). The next three steps are localized to the endoplasmic reticulum membrane. The enzyme 1-acyl-sn-glycerol-3-phosphate acyltransferase converts LPA into phosphatidic acid (1,2-diacyl-sn-glycerol 3-phosphate) by esterifying an acyl-group to the sn-2 position of the glycerol backbone. Next, magnesium-dependent phosphatidate phosphatase catalyzes the conversion of phosphatidic acid into diacylglycerol. Last, the enzyme diacylglycerol O-acyltransferase synthesizes triacylglycerol from diacylglycerol and a fatty acyl-CoA.

Steps
1. NADH + Dihydroxyacetone phosphate + Hydrogen Ion => NAD + Glycerol 3-phosphate; enzyme: Glycerol-3-phosphate dehydrogenase [NAD(+)], cytoplasmic (GPD1)
2. Isoheneicosanoyl-CoA + Glycerol 3-phosphate => Coenzyme A + LPA(i-21:0/0:0); enzyme: Glycerol-3-phosphate acyltransferase 1, mitochondrial (GPAM)
3. Isotetracosanoyl-CoA + LPA(i-21:0/0:0) => Coenzyme A + PA(i-21:0/i-24:0); enzyme: 1-acyl-sn-glycerol-3-phosphate acyltransferase alpha (AGPAT1)
4. Water + PA(i-21:0/i-24:0) => DG(i-21:0/i-24:0/0:0) + Phosphate; enzyme: Phosphatidate phosphatase LPIN1 (LPIN1)
5. Anteisoheneicosanoyl-CoA + DG(i-21:0/i-24:0/0:0) => Coenzyme A + TG(i-21:0/i-24:0/a-21:0); enzyme: Diacylglycerol O-acyltransferase 1 (DGAT1)

Linked pathways
Glycolysis via Dihydroxyacetone phosphate

Proteins
Glycerol-3-phosphate acyltransferase 1, mitochondrial (GPAM, Q9HCL2); Glycerol-3-phosphate dehydrogenase [NAD(+)], cytoplasmic (GPD1, P21695); 1-acyl-sn-glycerol-3-phosphate acyltransferase alpha (AGPAT1, Q99943); Diacylglycerol O-acyltransferase 1 (DGAT1, O75907); Phosphatidate phosphatase LPIN1 (LPIN1, Q14693)

Metabolites
Anteisoheneicosanoyl-CoA; Coenzyme A; DG(i-21:0/i-24:0/0:0); Dihydroxyacetone phosphate; Glycerol 3-phosphate; Hydrogen Ion; Isoheneicosanoyl-CoA; Isotetracosanoyl-CoA; LPA(i-21:0/0:0); NAD; NADH; PA(i-21:0/i-24:0); Phosphate; TG(i-21:0/i-24:0/a-21:0); Water

References
PMID 18238778, PMID 21873652, PMID 16214399, PMID 8944226, PMID 24549054, PMID 7772607, PMID 14702039, PMID 17974005

Pathway: De Novo Triacylglycerol Biosynthesis TG(i-21:0/i-24:0/a-21:0) (SMP0041566, PW042470)